One subsystem of Path2Models BMID000000141231, a genome-scale metabolic model of Bifidobacterium dentium (strain ATCC 27534 / DSM 20436 / JCM 1195 / Bd1): 3 reactions and 4 genes.
The model assigns no subsystems; reactions are grouped by the KEGG pathway of their KEGG reaction, so a group may be only a fragment of its pathway. Arrows are two-way because the pipeline did not curate directions.

1. retinol:NAD+ oxidoreductase, EC 1.1.1.1, 1.1.1.105
   H(+) + NADH(2-) + retinal <=> all-trans-retinol + NAD(+)  (intracellular)
   Genes: BDP_1109 or BDP_1355

2. retinol: NADP+ oxidoreductase, EC 1.1.1.-, 1.1.1.105, 1.1.1.300
   H(+) + retinal + NADPH <=> all-trans-retinol + NADP(+)  (intracellular)
   Genes: BDP_1109 or BDP_1355

3. retinyl-palmitate palmitohydrolase, EC 3.1.1.-, 3.1.1.1, 3.1.1.13, 3.1.1.21, 3.1.1.3, 3.1.1.64
   H2O + all-trans-retinyl palmitate <=> H(+) + palmitate + all-trans-retinol  (intracellular)
   Genes: MetaCyc_GH09_1576_MONOMER or MetaCyc_GH09_2151_MONOMER

Subsystem: Retinol metabolism